# Thiamine metabolism - Yersinia pestis D106004
KEGG pathway ypd00730
Organism: Yersinia pestis D106004 (Prokaryotes > Bacteria > Enterobacteria > Yersinia)
Projected from a reference pathway through KEGG orthologs, so not all of it need apply to this organism.
Class: Metabolism > Metabolism of cofactors and vitamins

[Thiamine biosynthesis, prokaryotes, AIR (+ DXP/tyrosine) => TMP/TPP (module M00127, partly present)]
1) Sulfur-carrier protein => Adenylyl-[sulfur-carrier protein]. Sulfur-carrier protein + ATP <=> Adenylyl-[sulfur-carrier protein] + Diphosphate (R07459, EC 2.7.7.73). Catalysed by sulfur carrier protein ThiS adenylyltransferase: thiF (YPD4_3293).
2) Adenylyl-[sulfur-carrier protein] => Thiocarboxy-[sulfur-carrier protein]. [Enzyme]-S-sulfanylcysteine + Adenylyl-[sulfur-carrier protein] + Reduced acceptor <=> AMP + Thiocarboxy-[sulfur-carrier protein] + [Enzyme]-cysteine + Acceptor (R07461, EC 2.8.1.4). Catalysed by tRNA uracil 4-sulfurtransferase: YPD4_2783.
3) New starting compound: L-Tyrosine => Iminoglycine. L-Tyrosine + S-Adenosyl-L-methionine + Reduced acceptor <=> Iminoglycine + 4-Cresol + 5'-Deoxyadenosine + L-Methionine + Acceptor (R10246, EC 4.1.99.19). Catalysed by 2-iminoacetate synthase: thiH (YPD4_3295).
4) 1-Deoxy-D-xylulose 5-phosphate + Iminoglycine + Thiocarboxy-[sulfur-carrier protein] => 2-[(2R,5Z)-2-Carboxy-4-methylthiazol-5(2H)-ylidene]ethyl phosphate. 1-Deoxy-D-xylulose 5-phosphate + Iminoglycine + Thiocarboxy-[sulfur-carrier protein] <=> 2-[(2R,5Z)-2-Carboxy-4-methylthiazol-5(2H)-ylidene]ethyl phosphate + Sulfur-carrier protein + 2 H2O (R10247, EC 2.8.1.10). Catalysed by thiazole synthase: YPD4_3294.
5) 2-[(2R,5Z)-2-Carboxy-4-methylthiazol-5(2H)-ylidene]ethyl phosphate => 2-(2-Carboxy-4-methylthiazol-5-yl)ethyl phosphate. Reaction R09977. No gene is listed for this step.
6) New starting compound: Aminoimidazole ribotide => 4-Amino-2-methyl-5-(phosphooxymethyl)pyrimidine. Aminoimidazole ribotide + S-Adenosyl-L-methionine <=> 4-Amino-2-methyl-5-(phosphooxymethyl)pyrimidine + 5'-Deoxyadenosine + L-Methionine + Formate + CO (R03472, EC 4.1.99.17). Catalysed by phosphomethylpyrimidine synthase: thiC (YPD4_3291).
7) 4-Amino-2-methyl-5-(phosphooxymethyl)pyrimidine => 4-Amino-5-hydroxymethyl-2-methylpyrimidine diphosphate. ATP + 4-Amino-2-methyl-5-(phosphooxymethyl)pyrimidine <=> ADP + 4-Amino-5-hydroxymethyl-2-methylpyrimidine diphosphate (R04509, EC 2.7.4.7). Catalysed by hydroxymethylpyrimidine/phosphomethylpyrimidine kinase: thiD (YPD4_2244).
8) 4-Amino-5-hydroxymethyl-2-methylpyrimidine diphosphate + 2-(2-Carboxy-4-methylthiazol-5-yl)ethyl phosphate => Thiamin monophosphate. 4-Amino-5-hydroxymethyl-2-methylpyrimidine diphosphate + 2-(2-Carboxy-4-methylthiazol-5-yl)ethyl phosphate <=> Thiamin monophosphate + Diphosphate + CO2 (R10712, EC 2.5.1.3). Catalysed by thiamine-phosphate pyrophosphorylase: YPD4_3292.
9) Thiamin monophosphate => Thiamin diphosphate. ATP + Thiamin monophosphate <=> ADP + Thiamin diphosphate (R00617, EC 2.7.4.16). Catalysed by thiamine-monophosphate kinase: thiL (YPD4_2788).

[Thiamine salvage pathway, HMP/HET => TMP (module M00899, partly present)]
1) 5-(2-Hydroxyethyl)-4-methylthiazole => 4-Methyl-5-(2-phosphooxyethyl)thiazole. Reaction R04448. No gene is listed for this step.
2) New starting compound: 4-Amino-5-hydroxymethyl-2-methylpyrimidine => 4-Amino-2-methyl-5-(phosphooxymethyl)pyrimidine. ATP + 4-Amino-5-hydroxymethyl-2-methylpyrimidine <=> ADP + 4-Amino-2-methyl-5-(phosphooxymethyl)pyrimidine (R03471, EC 2.7.1.49). Catalysed by hydroxymethylpyrimidine/phosphomethylpyrimidine kinase: thiD.
3) 4-Amino-2-methyl-5-(phosphooxymethyl)pyrimidine => 4-Amino-5-hydroxymethyl-2-methylpyrimidine diphosphate. Reaction R04509 (thiD), as in step 7 of module M00127.
4) 4-Amino-5-hydroxymethyl-2-methylpyrimidine diphosphate + 4-Methyl-5-(2-phosphooxyethyl)thiazole => Thiamin monophosphate. 4-Amino-5-hydroxymethyl-2-methylpyrimidine diphosphate + 4-Methyl-5-(2-phosphooxyethyl)thiazole <=> Diphosphate + Thiamin monophosphate (R03223, EC 2.5.1.3). Catalysed by thiamine-phosphate pyrophosphorylase: YPD4_3292.

[Further reactions]
- Thiamin monophosphate => Thiamine. Thiamin monophosphate + H2O <=> Thiamine + Orthophosphate (R02135, EC 3.1.3.1, 3.1.3.100). Catalysed by alkaline phosphatase: phoA (YPD4_2012); ribosome biogenesis GTPase / thiamine phosphate phosphatase: YPD4_0316.
- Thiamin diphosphate => Thiamin monophosphate. Thiamin diphosphate + H2O <=> Thiamin monophosphate + Orthophosphate (R00615, EC 3.6.1.-). Catalysed by ribosome biogenesis GTPase / thiamine phosphate phosphatase: YPD4_0316.
- Thiamin diphosphate => Thiamin triphosphate. Thiamin diphosphate + ADP <=> Thiamin triphosphate + AMP (R11319, EC 2.7.4.3). Catalysed by adenylate kinase: adk (YPD4_2735).
- Thiamine => Thiamin monophosphate. ATP + Thiamine <=> ADP + Thiamin monophosphate (R02134, EC 2.7.1.89). Catalysed by thiamine kinase: cotS (YPD4_2116).
- D-Glyceraldehyde 3-phosphate + Pyruvate => 1-Deoxy-D-xylulose 5-phosphate. Pyruvate + D-Glyceraldehyde 3-phosphate <=> 1-Deoxy-D-xylulose 5-phosphate + CO2 (R05636, EC 2.2.1.7). Catalysed by 1-deoxy-D-xylulose-5-phosphate synthase: dxs (YPD4_2785).
- [Enzyme]-cysteine + L-Cysteine => [Enzyme]-S-sulfanylcysteine. [Enzyme]-cysteine + L-Cysteine <=> [Enzyme]-S-sulfanylcysteine + L-Alanine (R07460, EC 2.8.1.7). Catalysed by cysteine desulfurase: YPD4_1880, YPD4_2276, YPD4_2277.
